Pathway: Metabolic pathways - Thiocystis violascens (part 2 of 7)
KEGG pathway tvi01100
Organism: Thiocystis violascens (Prokaryotes > Bacteria > other Gammaproteobacteria > Thiocystis)
Genes are placed on KEGG's reference pathway by orthology. The organism may not use every step.

## Glycolysis (Embden-Meyerhof pathway), glucose => pyruvate (module M00001, complete in this genome)
2) alpha-D-Glucose 6-phosphate <=> D-Fructose 6-phosphate. Reaction R13199 (Thivi_0105), as in step 9 of module M00004.
3) D-Fructose 6-phosphate <=> D-Fructose 1,6-bisphosphate. ATP + D-Fructose 6-phosphate <=> ADP + D-Fructose 1,6-bisphosphate (R00756, EC 2.7.1.11). Catalysed by 6-phosphofructokinase 1: Thivi_3405; ATP-dependent phosphofructokinase / diphosphate-dependent phosphofructokinase: Thivi_3381.
4) D-Fructose 1,6-bisphosphate <=> Glycerone phosphate + D-Glyceraldehyde 3-phosphate. Reaction R01068 (Thivi_2341), as in step 5 of module M00165.
5) Glycerone phosphate <=> D-Glyceraldehyde 3-phosphate. Reaction R01015 (Thivi_3909), as in step 4 of module M00165.
6) D-Glyceraldehyde 3-phosphate <=> 3-Phospho-D-glyceroyl phosphate. Reaction R01061 (Thivi_2347), as in step 3 of module M00165.
7) 3-Phospho-D-glyceroyl phosphate <=> 3-Phospho-D-glycerate. Reaction R01512 (Thivi_2344), as in step 2 of module M00165.
8) 3-Phospho-D-glycerate <=> 2-Phospho-D-glycerate. 2-Phospho-D-glycerate <=> 3-Phospho-D-glycerate (R01518, EC 5.4.2.12). Catalysed by 2,3-bisphosphoglycerate-independent phosphoglycerate mutase: Thivi_4328.
9) 2-Phospho-D-glycerate <=> Phosphoenolpyruvate. 2-Phospho-D-glycerate <=> Phosphoenolpyruvate + H2O (R00658, EC 4.2.1.11). Catalysed by enolase 1/2/3: Thivi_3975.
10) Phosphoenolpyruvate <=> Pyruvate. ATP + Pyruvate <=> ADP + Phosphoenolpyruvate (R00200, EC 2.7.1.40). Catalysed by pyruvate kinase: Thivi_2343, Thivi_2419.

## Lysine biosynthesis, succinyl-DAP pathway, aspartate => lysine (module M00016, complete in this genome)
1) L-Aspartate <=> 4-Phospho-L-aspartate. ATP + L-Aspartate <=> ADP + 4-Phospho-L-aspartate (R00480, EC 2.7.2.4). Catalysed by aspartate kinase: Thivi_0743.
2) 4-Phospho-L-aspartate <=> L-Aspartate 4-semialdehyde. L-Aspartate 4-semialdehyde + Orthophosphate + NADP+ <=> 4-Phospho-L-aspartate + NADPH + H+ (R02291, EC 1.2.1.11). Catalysed by aspartate-semialdehyde dehydrogenase: Thivi_0921.
3) L-Aspartate 4-semialdehyde <=> (2S,4S)-4-Hydroxy-2,3,4,5-tetrahydrodipicolinate. L-Aspartate 4-semialdehyde + Pyruvate <=> (2S,4S)-4-Hydroxy-2,3,4,5-tetrahydrodipicolinate + H2O (R10147, EC 4.3.3.7). Catalysed by 4-hydroxy-tetrahydrodipicolinate synthase: Thivi_3926.
4) (2S,4S)-4-Hydroxy-2,3,4,5-tetrahydrodipicolinate <=> 2,3,4,5-Tetrahydrodipicolinate. 2,3,4,5-Tetrahydrodipicolinate + NAD+ + H2O <=> (2S,4S)-4-Hydroxy-2,3,4,5-tetrahydrodipicolinate + NADH + H+ (R04198, EC 1.17.1.8). Catalysed by 4-hydroxy-tetrahydrodipicolinate reductase: Thivi_4599. Alternatively: 2,3,4,5-Tetrahydrodipicolinate + NADP+ + H2O <=> (2S,4S)-4-Hydroxy-2,3,4,5-tetrahydrodipicolinate + NADPH + H+ (R04199, EC 1.17.1.8). Catalysed by 4-hydroxy-tetrahydrodipicolinate reductase: Thivi_4599.
5) 2,3,4,5-Tetrahydrodipicolinate <=> N-Succinyl-2-L-amino-6-oxoheptanedioate. Succinyl-CoA + 2,3,4,5-Tetrahydrodipicolinate + H2O <=> CoA + N-Succinyl-2-L-amino-6-oxoheptanedioate (R04365, EC 2.3.1.117). Catalysed by 2,3,4,5-tetrahydropyridine-2,6-dicarboxylate N-succinyltransferase: Thivi_2609.
6) N-Succinyl-2-L-amino-6-oxoheptanedioate <=> N-Succinyl-LL-2,6-diaminoheptanedioate. N-Succinyl-LL-2,6-diaminoheptanedioate + 2-Oxoglutarate <=> N-Succinyl-2-L-amino-6-oxoheptanedioate + L-Glutamate (R04475, EC 2.6.1.17). Catalysed by acetylornithine/N-succinyldiaminopimelate aminotransferase: Thivi_1869; N-succinyldiaminopimelate aminotransferase: Thivi_2607.
7) N-Succinyl-LL-2,6-diaminoheptanedioate <=> LL-2,6-Diaminoheptanedioate. N-Succinyl-LL-2,6-diaminoheptanedioate + H2O <=> Succinate + LL-2,6-Diaminoheptanedioate (R02734, EC 3.5.1.18). Catalysed by succinyl-diaminopimelate desuccinylase: Thivi_2611.
8) LL-2,6-Diaminoheptanedioate <=> meso-2,6-Diaminoheptanedioate (R02735, EC 5.1.1.7). Catalysed by diaminopimelate epimerase: Thivi_2388.
9) meso-2,6-Diaminoheptanedioate <=> L-Lysine. meso-2,6-Diaminoheptanedioate <=> L-Lysine + CO2 (R00451, EC 4.1.1.20). Catalysed by diaminopimelate decarboxylase: Thivi_2386.

## Pimeloyl-ACP biosynthesis, BioC-BioH pathway, malonyl-ACP => pimeloyl-ACP (module M00572, complete in this genome)
1) Malonyl-[acyl-carrier protein] <=> Malonyl-[acp] methyl ester. S-Adenosyl-L-methionine + Malonyl-[acyl-carrier protein] <=> S-Adenosyl-L-homocysteine + Malonyl-[acp] methyl ester (R09543, EC 2.1.1.197). Catalysed by malonyl-CoA O-methyltransferase: Thivi_1765.
2) Malonyl-[acp] methyl ester <=> 3-Ketoglutaryl-[acp] methyl ester. Malonyl-[acp] methyl ester + Malonyl-[acyl-carrier protein] <=> 3-Ketoglutaryl-[acp] methyl ester + CO2 + Acyl-carrier protein (R10115, EC 2.3.1.179, 2.3.1.41). Catalysed by 3-oxoacyl-[acyl-carrier-protein] synthase I: Thivi_2254; 3-oxoacyl-[acyl-carrier-protein] synthase II: Thivi_0020.
3) 3-Ketoglutaryl-[acp] methyl ester <=> 3-Hydroxyglutaryl-[acp] methyl ester. 3-Ketoglutaryl-[acp] methyl ester + NADPH + H+ <=> 3-Hydroxyglutaryl-[acp] methyl ester + NADP+ (R10116, EC 1.1.1.100). Catalysed by 3-oxoacyl-[acyl-carrier protein] reductase: Thivi_0018, Thivi_3267.
4) 3-Hydroxyglutaryl-[acp] methyl ester <=> Enoylglutaryl-[acp] methyl ester. 3-Hydroxyglutaryl-[acp] methyl ester <=> Enoylglutaryl-[acp] methyl ester + H2O (R10117, EC 4.2.1.59). Catalysed by 3-hydroxyacyl-[acyl-carrier-protein] dehydratase: Thivi_2250, Thivi_2756.
5) Enoylglutaryl-[acp] methyl ester <=> Glutaryl-[acp] methyl ester. Enoylglutaryl-[acp] methyl ester + NADPH + H+ <=> Glutaryl-[acp] methyl ester + NADP+ (R10118, EC 1.3.1.10). Catalysed by enoyl-[acyl-carrier protein] reductase I: Thivi_0899, Thivi_0978.
6) Glutaryl-[acp] methyl ester <=> 3-Ketopimeloyl-[acp] methyl ester. Glutaryl-[acp] methyl ester + Malonyl-[acyl-carrier protein] <=> 3-Ketopimeloyl-[acp] methyl ester + CO2 + Acyl-carrier protein (R10119, EC 2.3.1.179, 2.3.1.41). Catalysed by 3-oxoacyl-[acyl-carrier-protein] synthase I: Thivi_2254; 3-oxoacyl-[acyl-carrier-protein] synthase II: Thivi_0020.
7) 3-Ketopimeloyl-[acp] methyl ester <=> 3-Hydroxypimeloyl-[acp] methyl ester. 3-Ketopimeloyl-[acp] methyl ester + NADPH + H+ <=> 3-Hydroxypimeloyl-[acp] methyl ester + NADP+ (R10120, EC 1.1.1.100). Catalysed by 3-oxoacyl-[acyl-carrier protein] reductase: Thivi_0018, Thivi_3267.
8) 3-Hydroxypimeloyl-[acp] methyl ester <=> Enoylpimeloyl-[acp] methyl ester. 3-Hydroxypimeloyl-[acp] methyl ester <=> Enoylpimeloyl-[acp] methyl ester + H2O (R10121, EC 4.2.1.59). Catalysed by 3-hydroxyacyl-[acyl-carrier-protein] dehydratase: Thivi_2250, Thivi_2756.
9) Enoylpimeloyl-[acp] methyl ester <=> Pimeloyl-[acyl-carrier protein] methyl ester. Enoylpimeloyl-[acp] methyl ester + NADPH + H+ <=> Pimeloyl-[acyl-carrier protein] methyl ester + NADP+ (R10122, EC 1.3.1.10). Catalysed by enoyl-[acyl-carrier protein] reductase I: Thivi_0899, Thivi_0978.
10) Pimeloyl-[acyl-carrier protein] methyl ester <=> Pimeloyl-[acyl-carrier protein]. Pimeloyl-[acyl-carrier protein] methyl ester + H2O <=> Pimeloyl-[acyl-carrier protein] + Methanol (R09725, EC 3.1.1.85). Catalysed by pimeloyl-[acyl-carrier protein] methyl ester esterase: Thivi_1764.

## Riboflavin biosynthesis, plants and bacteria, GTP => riboflavin/FMN/FAD (module M00125, complete in this genome)
1) GTP <=> 2,5-Diamino-6-(5-phospho-D-ribosylamino)pyrimidin-4(3H)-one. GTP + 4 H2O <=> Formate + 2,5-Diamino-6-(5-phospho-D-ribosylamino)pyrimidin-4(3H)-one + 2 Orthophosphate (R00425, EC 3.5.4.25). Catalysed by 3,4-dihydroxy 2-butanone 4-phosphate synthase / GTP cyclohydrolase II: Thivi_1034.
2) 2,5-Diamino-6-(5-phospho-D-ribosylamino)pyrimidin-4(3H)-one <=> 5-Amino-6-(5'-phosphoribosylamino)uracil. 2,5-Diamino-6-(5-phospho-D-ribosylamino)pyrimidin-4(3H)-one + H2O <=> 5-Amino-6-(5'-phosphoribosylamino)uracil + Ammonia (R03459, EC 3.5.4.26). Catalysed by diaminohydroxyphosphoribosylaminopyrimidine deaminase / 5-amino-6-(5-phosphoribosylamino)uracil reductase: Thivi_1032.
3) 5-Amino-6-(5'-phosphoribosylamino)uracil <=> 5-Amino-6-(5'-phospho-D-ribitylamino)uracil. 5-Amino-6-(5'-phospho-D-ribitylamino)uracil + NADP+ <=> 5-Amino-6-(5'-phosphoribosylamino)uracil + NADPH + H+ (R03458, EC 1.1.1.193). Catalysed by diaminohydroxyphosphoribosylaminopyrimidine deaminase / 5-amino-6-(5-phosphoribosylamino)uracil reductase: Thivi_1032.
4) 5-Amino-6-(5'-phospho-D-ribitylamino)uracil <=> 5-Amino-6-(1-D-ribitylamino)uracil. 5-Amino-6-(5'-phospho-D-ribitylamino)uracil + H2O <=> 5-Amino-6-(1-D-ribitylamino)uracil + Orthophosphate (R07280, EC 3.1.3.104). Catalysed by FMN hydrolase / 5-amino-6-(5-phospho-D-ribitylamino)uracil phosphatase: Thivi_3841.
5) New starting compound: D-Ribulose 5-phosphate <=> L-3,4-Dihydroxybutan-2-one 4-phosphate. D-Ribulose 5-phosphate <=> L-3,4-Dihydroxybutan-2-one 4-phosphate + Formate (R07281, EC 4.1.99.12). Catalysed by 3,4-dihydroxy 2-butanone 4-phosphate synthase / GTP cyclohydrolase II: Thivi_1034.
6) 5-Amino-6-(1-D-ribitylamino)uracil + L-3,4-Dihydroxybutan-2-one 4-phosphate <=> 6,7-Dimethyl-8-(D-ribityl)lumazine. 5-Amino-6-(1-D-ribitylamino)uracil + L-3,4-Dihydroxybutan-2-one 4-phosphate <=> 6,7-Dimethyl-8-(D-ribityl)lumazine + 2 H2O + Orthophosphate (R04457, EC 2.5.1.78). Catalysed by 6,7-dimethyl-8-ribityllumazine synthase: Thivi_1035.
7) 6,7-Dimethyl-8-(D-ribityl)lumazine <=> Riboflavin. 2 6,7-Dimethyl-8-(D-ribityl)lumazine <=> Riboflavin + 5-Amino-6-(1-D-ribitylamino)uracil (R00066, EC 2.5.1.9). Catalysed by riboflavin synthase: Thivi_1033.
8) Riboflavin <=> FMN. ATP + Riboflavin <=> ADP + FMN (R00549, EC 2.7.1.26). Catalysed by riboflavin kinase / FMN adenylyltransferase: Thivi_3345.
9) FMN <=> FAD. ATP + FMN <=> Diphosphate + FAD (R00161, EC 2.7.7.2). Catalysed by riboflavin kinase / FMN adenylyltransferase: Thivi_3345.

## Gluconeogenesis, oxaloacetate => fructose-6P (module M00003, complete in this genome)
1) Oxaloacetate <=> Phosphoenolpyruvate. GTP + Oxaloacetate <=> GDP + Phosphoenolpyruvate + CO2 (R00431, EC 4.1.1.32). Catalysed by phosphoenolpyruvate carboxykinase (GTP): Thivi_0237. Alternatively: ITP + Oxaloacetate <=> IDP + Phosphoenolpyruvate + CO2 (R00726, EC 4.1.1.32). Catalysed by phosphoenolpyruvate carboxykinase (GTP): Thivi_0237.
2) Phosphoenolpyruvate <=> 2-Phospho-D-glycerate. Reaction R00658 (Thivi_3975), as in step 9 of module M00001.
3) 2-Phospho-D-glycerate <=> 3-Phospho-D-glycerate. Reaction R01518 (Thivi_4328), as in step 8 of module M00001.
4) 3-Phospho-D-glycerate <=> 3-Phospho-D-glyceroyl phosphate. Reaction R01512 (Thivi_2344), as in step 2 of module M00165.
5) 3-Phospho-D-glyceroyl phosphate <=> D-Glyceraldehyde 3-phosphate. Reaction R01061 (Thivi_2347), as in step 3 of module M00165.
6) D-Glyceraldehyde 3-phosphate <=> Glycerone phosphate. Reaction R01015 (Thivi_3909), as in step 4 of module M00165.
7) Glycerone phosphate + D-Glyceraldehyde 3-phosphate <=> D-Fructose 1,6-bisphosphate. Reaction R01068 (Thivi_2341), as in step 5 of module M00165.
8) D-Fructose 1,6-bisphosphate <=> D-Fructose 6-phosphate. Reaction R00762 (Thivi_4144), as in step 6 of module M00165.

## Ubiquinone biosynthesis, prokaryotes, chorismate (+ polyprenyl-PP) => ubiquinol (module M00117, complete in this genome)
1) Chorismate <=> 4-Hydroxybenzoate. 4-Hydroxybenzoate + Pyruvate <=> Chorismate (R01302, EC 4.1.3.40). Catalysed by chorismate lyase / 3-hydroxybenzoate synthase: Thivi_2245.
2) 4-Hydroxybenzoate + all-trans-Polyprenyl diphosphate <=> 4-Hydroxy-3-polyprenylbenzoate. all-trans-Polyprenyl diphosphate + 4-Hydroxybenzoate <=> 4-Hydroxy-3-polyprenylbenzoate + Diphosphate (R05000, EC 2.5.1.39). Catalysed by 4-hydroxybenzoate polyprenyltransferase: Thivi_4155.
3) 4-Hydroxy-3-polyprenylbenzoate <=> 2-Polyprenylphenol. 2-Polyprenylphenol + CO2 <=> 4-Hydroxy-3-polyprenylbenzoate (R04985, EC 4.1.1.98). Catalysed by 4-hydroxy-3-polyprenylbenzoate decarboxylase: Thivi_3866; flavin prenyltransferase: Thivi_3617.
4) 2-Polyprenylphenol <=> 2-Polyprenyl-6-hydroxyphenol. 2-Polyprenylphenol + NADPH + H+ + Oxygen <=> 2-Polyprenyl-6-hydroxyphenol + NADP+ + H2O (R08768, EC 1.14.13.240). Catalysed by 2-polyprenylphenol 6-hydroxylase: Thivi_3383.
5) 2-Polyprenyl-6-hydroxyphenol <=> 2-Polyprenyl-6-methoxyphenol. 2-Polyprenyl-6-hydroxyphenol + S-Adenosyl-L-methionine <=> 2-Polyprenyl-6-methoxyphenol + S-Adenosyl-L-homocysteine (R08769, EC 2.1.1.222). Catalysed by 2-polyprenyl-6-hydroxyphenyl methylase / 3-demethylubiquinone-9 3-methyltransferase: Thivi_0754, Thivi_1029.
6) 2-Polyprenyl-6-methoxyphenol <=> 2-Methoxy-6-all-trans-polyprenyl-1,4-benzoquinol. 2-Polyprenyl-6-methoxyphenol + Oxygen <=> 2-Methoxy-6-all-trans-polyprenyl-1,4-benzoquinol + H2O (R12658, EC 1.14.13.-). Catalysed by 2-octaprenyl-6-methoxyphenol hydroxylase: Thivi_3384.
7) 2-Methoxy-6-all-trans-polyprenyl-1,4-benzoquinol <=> 5-Methoxy-2-methyl-3-(all-trans-polyprenyl)benzene-1,4-diol. S-Adenosyl-L-methionine + 2-Methoxy-6-all-trans-polyprenyl-1,4-benzoquinol <=> S-Adenosyl-L-homocysteine + 5-Methoxy-2-methyl-3-(all-trans-polyprenyl)benzene-1,4-diol (R09737, EC 2.1.1.201). Catalysed by demethylmenaquinone methyltransferase / 2-methoxy-6-polyprenyl-1,4-benzoquinol methylase: Thivi_1732, Thivi_2246.
8) 5-Methoxy-2-methyl-3-(all-trans-polyprenyl)benzene-1,4-diol <=> 3-Demethylubiquinol. 5-Methoxy-2-methyl-3-(all-trans-polyprenyl)benzene-1,4-diol + Reduced acceptor + Oxygen <=> 3-Demethylubiquinol + Acceptor + H2O (R12067, EC 1.14.99.60). Catalysed by 3-demethoxyubiquinol 3-hydroxylase: Thivi_3596.
9) 3-Demethylubiquinol <=> Ubiquinol. S-Adenosyl-L-methionine + 3-Demethylubiquinol <=> S-Adenosyl-L-homocysteine + Ubiquinol (R12657, EC 2.1.1.64). Catalysed by 2-polyprenyl-6-hydroxyphenyl methylase / 3-demethylubiquinone-9 3-methyltransferase: Thivi_0754, Thivi_1029.

## C5 isoprenoid biosynthesis, non-mevalonate pathway (module M00096, complete in this genome)
1) D-Glyceraldehyde 3-phosphate + Pyruvate <=> 1-Deoxy-D-xylulose 5-phosphate. Pyruvate + D-Glyceraldehyde 3-phosphate <=> 1-Deoxy-D-xylulose 5-phosphate + CO2 (R05636, EC 2.2.1.7). Catalysed by 1-deoxy-D-xylulose-5-phosphate synthase: Thivi_1568.
2) 1-Deoxy-D-xylulose 5-phosphate <=> 2-C-Methyl-D-erythritol 4-phosphate. 2-C-Methyl-D-erythritol 4-phosphate + NADP+ <=> 1-Deoxy-D-xylulose 5-phosphate + NADPH + H+ (R05688, EC 1.1.1.267). Catalysed by 1-deoxy-D-xylulose-5-phosphate reductoisomerase: Thivi_2751.
3) 2-C-Methyl-D-erythritol 4-phosphate <=> 4-(Cytidine 5'-diphospho)-2-C-methyl-D-erythritol. 2-C-Methyl-D-erythritol 4-phosphate + CTP <=> 4-(Cytidine 5'-diphospho)-2-C-methyl-D-erythritol + Diphosphate (R05633, EC 2.7.7.60). Catalysed by 2-C-methyl-D-erythritol 4-phosphate cytidylyltransferase: Thivi_3977.
4) 4-(Cytidine 5'-diphospho)-2-C-methyl-D-erythritol <=> 2-Phospho-4-(cytidine 5'-diphospho)-2-C-methyl-D-erythritol. 4-(Cytidine 5'-diphospho)-2-C-methyl-D-erythritol + ATP <=> 2-Phospho-4-(cytidine 5'-diphospho)-2-C-methyl-D-erythritol + ADP (R05634, EC 2.7.1.148). Catalysed by 4-diphosphocytidyl-2-C-methyl-D-erythritol kinase: Thivi_4176.
5) 2-Phospho-4-(cytidine 5'-diphospho)-2-C-methyl-D-erythritol <=> 2-C-Methyl-D-erythritol 2,4-cyclodiphosphate. 2-Phospho-4-(cytidine 5'-diphospho)-2-C-methyl-D-erythritol <=> 2-C-Methyl-D-erythritol 2,4-cyclodiphosphate + CMP (R05637, EC 4.6.1.12). Catalysed by 2-C-methyl-D-erythritol 2,4-cyclodiphosphate synthase: Thivi_0503.
6) 2-C-Methyl-D-erythritol 2,4-cyclodiphosphate <=> 1-Hydroxy-2-methyl-2-butenyl 4-diphosphate. 2-C-Methyl-D-erythritol 2,4-cyclodiphosphate + 2 Reduced ferredoxin <=> 1-Hydroxy-2-methyl-2-butenyl 4-diphosphate + H2O + 2 Oxidized ferredoxin (R08689, EC 1.17.7.1). Catalysed by (E)-4-hydroxy-3-methylbut-2-enyl-diphosphate synthase: Thivi_0806. Alternatively: 1-Hydroxy-2-methyl-2-butenyl 4-diphosphate + H2O + Oxidized flavodoxin <=> 2-C-Methyl-D-erythritol 2,4-cyclodiphosphate + Reduced flavodoxin (R10859, EC 1.17.7.3). Catalysed by (E)-4-hydroxy-3-methylbut-2-enyl-diphosphate synthase: Thivi_0806.
7) 1-Hydroxy-2-methyl-2-butenyl 4-diphosphate <=> Isopentenyl diphosphate. 1-Hydroxy-2-methyl-2-butenyl 4-diphosphate + 2 Reduced ferredoxin + 2 H+ <=> Isopentenyl diphosphate + 2 Oxidized ferredoxin + H2O (R05884, EC 1.17.7.4). Catalysed by 4-hydroxy-3-methylbut-2-en-1-yl diphosphate reductase: Thivi_4529.
8) Isopentenyl diphosphate <=> Dimethylallyl diphosphate (R01123, EC 5.3.3.2). Catalysed by isopentenyl-diphosphate Delta-isomerase: Thivi_1991.

## Deoxyribonucleotide biosynthesis, ADP/GDP/CDP/UDP => dATP/dGTP/dCTP/dUTP (module M00053, complete in this genome)
1) ADP <=> dADP. dADP + Thioredoxin disulfide + H2O <=> Thioredoxin + ADP (R02017, EC 1.17.4.1). Catalysed by ribonucleoside-diphosphate reductase alpha chain: Thivi_3117; ribonucleoside-diphosphate reductase beta chain: Thivi_2276.
2) dADP <=> dATP. ATP + dADP <=> ADP + dATP (R01137, EC 2.7.4.6). Catalysed by nucleoside-diphosphate kinase: Thivi_2731.
3) New starting compound: GDP <=> dGDP. dGDP + Thioredoxin disulfide + H2O <=> GDP + Thioredoxin (R02019, EC 1.17.4.1). Catalysed by ribonucleoside-diphosphate reductase alpha chain: Thivi_3117; ribonucleoside-diphosphate reductase beta chain: Thivi_2276.
4) dGDP <=> dGTP. ATP + dGDP <=> ADP + dGTP (R01857, EC 2.7.4.6). Catalysed by nucleoside-diphosphate kinase: Thivi_2731.
5) New starting compound: CDP <=> dCDP. dCDP + Thioredoxin disulfide + H2O <=> Thioredoxin + CDP (R02024, EC 1.17.4.1). Catalysed by ribonucleoside-diphosphate reductase alpha chain: Thivi_3117; ribonucleoside-diphosphate reductase beta chain: Thivi_2276.
6) dCDP <=> dCTP. ATP + dCDP <=> ADP + dCTP (R02326, EC 2.7.4.6). Catalysed by nucleoside-diphosphate kinase: Thivi_2731.
7) New starting compound: UDP <=> dUDP. dUDP + Thioredoxin disulfide + H2O <=> Thioredoxin + UDP (R02018, EC 1.17.4.1). Catalysed by ribonucleoside-diphosphate reductase alpha chain: Thivi_3117; ribonucleoside-diphosphate reductase beta chain: Thivi_2276.
8) dUDP <=> dUTP. ATP + dUDP <=> ADP + dUTP (R02331, EC 2.7.4.6). Catalysed by nucleoside-diphosphate kinase: Thivi_2731.

## Siroheme biosynthesis, glutamyl-tRNA => siroheme (module M00846, complete in this genome)
1) L-Glutamyl-tRNA(Glu) <=> (S)-4-Amino-5-oxopentanoate. Reaction R04109 (Thivi_4174), as in step 2 of module M00121.
2) (S)-4-Amino-5-oxopentanoate <=> 5-Aminolevulinate. Reaction R02272 (Thivi_3076), as in step 3 of module M00121.
3) 5-Aminolevulinate <=> Porphobilinogen. Reaction R00036 (Thivi_3089), as in step 4 of module M00121.
4) Porphobilinogen <=> Hydroxymethylbilane. Reaction R00084 (Thivi_3884), as in step 5 of module M00121.
5) Hydroxymethylbilane <=> Uroporphyrinogen III. Reaction R03165 (Thivi_3883), as in step 6 of module M00121.
6) Uroporphyrinogen III <=> Precorrin 2. 2 S-Adenosyl-L-methionine + Uroporphyrinogen III <=> 2 S-Adenosyl-L-homocysteine + Precorrin 2 (R03194, EC 2.1.1.107). Catalysed by uroporphyrin-III C-methyltransferase / precorrin-2 dehydrogenase / sirohydrochlorin ferrochelatase: Thivi_2162.
7) Precorrin 2 <=> Sirohydrochlorin. Precorrin 2 + NAD+ <=> Sirohydrochlorin + NADH + H+ (R03947, EC 1.3.1.76). Catalysed by uroporphyrin-III C-methyltransferase / precorrin-2 dehydrogenase / sirohydrochlorin ferrochelatase: Thivi_2162.
8) Sirohydrochlorin <=> Siroheme. Siroheme + 2 H+ <=> Fe2+ + Sirohydrochlorin (R02864, EC 4.99.1.4). Catalysed by uroporphyrin-III C-methyltransferase / precorrin-2 dehydrogenase / sirohydrochlorin ferrochelatase: Thivi_2162.

## Ubiquinone biosynthesis, O2-independent, prokaryotes, chorismate (+ polyprenyl-PP) => ubiquinol (module M00989, complete in this genome)
1) Chorismate <=> 4-Hydroxybenzoate. Reaction R01302 (Thivi_2245), as in step 1 of module M00117.
2) 4-Hydroxybenzoate + all-trans-Polyprenyl diphosphate <=> 4-Hydroxy-3-polyprenylbenzoate. Reaction R05000 (Thivi_4155), as in step 2 of module M00117.
3) 4-Hydroxy-3-polyprenylbenzoate <=> 2-Polyprenylphenol. Reaction R04985 (Thivi_3866, Thivi_3617), as in step 3 of module M00117.
4) 2-Polyprenylphenol <=> 2-Polyprenyl-6-hydroxyphenol. 2-Polyprenylphenol + Prephenate + Acceptor <=> 2-Polyprenyl-6-hydroxyphenol + Phenylpyruvate + CO2 + Reduced acceptor (R13439, EC 1.97.1.15). Catalysed by 2-(all-trans-polyprenyl)phenol 6-hydroxylase (prephenate) UbiU: Thivi_1263; 2-(all-trans-polyprenyl)phenol 6-hydroxylase (prephenate) UbiV: Thivi_1264.
5) 2-Polyprenyl-6-hydroxyphenol <=> 2-Polyprenyl-6-methoxyphenol. Reaction R08769 (Thivi_0754, Thivi_1029), as in step 5 of module M00117.
6) 2-Polyprenyl-6-methoxyphenol <=> 2-Methoxy-6-all-trans-polyprenyl-1,4-benzoquinol. 2-Polyprenyl-6-methoxyphenol + Prephenate + Acceptor <=> 2-Methoxy-6-all-trans-polyprenyl-1,4-benzoquinol + Phenylpyruvate + CO2 + Reduced acceptor (R13440, EC 1.97.1.15). Catalysed by 2-(all-trans-polyprenyl)phenol 6-hydroxylase (prephenate) UbiU: Thivi_1263; 2-(all-trans-polyprenyl)phenol 6-hydroxylase (prephenate) UbiV: Thivi_1264.
7) 2-Methoxy-6-all-trans-polyprenyl-1,4-benzoquinol <=> 5-Methoxy-2-methyl-3-(all-trans-polyprenyl)benzene-1,4-diol. Reaction R09737 (Thivi_1732, Thivi_2246), as in step 7 of module M00117.
8) 5-Methoxy-2-methyl-3-(all-trans-polyprenyl)benzene-1,4-diol <=> 3-Demethylubiquinol. 5-Methoxy-2-methyl-3-(all-trans-polyprenyl)benzene-1,4-diol + Prephenate + Acceptor <=> 3-Demethylubiquinol + Phenylpyruvate + CO2 + Reduced acceptor (R13441, EC 1.97.1.15). Catalysed by 2-(all-trans-polyprenyl)phenol 6-hydroxylase (prephenate) UbiU: Thivi_1263; 2-(all-trans-polyprenyl)phenol 6-hydroxylase (prephenate) UbiV: Thivi_1264.
9) 3-Demethylubiquinol <=> Ubiquinol. Reaction R12657 (Thivi_0754, Thivi_1029), as in step 9 of module M00117.

## PreQ1 biosynthesis, GTP => 7-Aminomethyl-7-deazaguanine (module M00988, complete in this genome)
1) GTP <=> Formamidopyrimidine nucleoside triphosphate. Reaction R00428 (Thivi_0994, Thivi_4013), as in step 1 of module M00126.
2) Formamidopyrimidine nucleoside triphosphate <=> 2,5-Diaminopyrimidine nucleoside triphosphate. Reaction R05046 (Thivi_0994, Thivi_4013), as in step 2 of module M00126.
3) 2,5-Diaminopyrimidine nucleoside triphosphate <=> 2,5-Diamino-6-(5'-triphosphoryl-3',4'-trihydroxy-2'-oxopentyl)-amino-4-oxopyrimidine. Reaction R05048 (Thivi_0994, Thivi_4013), as in step 3 of module M00126.
4) 2,5-Diamino-6-(5'-triphosphoryl-3',4'-trihydroxy-2'-oxopentyl)-amino-4-oxopyrimidine <=> 7,8-Dihydroneopterin 3'-triphosphate. Reaction R04639 (Thivi_0994, Thivi_4013), as in step 4 of module M00126.
5) 7,8-Dihydroneopterin 3'-triphosphate <=> 6-Carboxy-5,6,7,8-tetrahydropterin. 7,8-Dihydroneopterin 3'-triphosphate + H2O <=> 6-Carboxy-5,6,7,8-tetrahydropterin + Acetaldehyde + Triphosphate (R09959, EC 4.1.2.50). Catalysed by 6-pyruvoyltetrahydropterin/6-carboxytetrahydropterin synthase: Thivi_0093, Thivi_3266.
6) 6-Carboxy-5,6,7,8-tetrahydropterin <=> 7-Carboxy-7-carbaguanine. 6-Carboxy-5,6,7,8-tetrahydropterin <=> 7-Carboxy-7-carbaguanine + Ammonia (R10002, EC 4.3.99.3). Catalysed by 7-carboxy-7-deazaguanine synthase: Thivi_0094.
7) 7-Carboxy-7-carbaguanine <=> 7-Cyano-7-carbaguanine. 2 ATP + Ammonia + 7-Carboxy-7-carbaguanine <=> 2 AMP + 2 Diphosphate + 7-Cyano-7-carbaguanine (R09978, EC 6.3.4.20). Catalysed by 7-cyano-7-deazaguanine synthase: Thivi_0092.
8) 7-Cyano-7-carbaguanine <=> 7-Aminomethyl-7-carbaguanine. 7-Aminomethyl-7-carbaguanine + 2 NADP+ <=> 7-Cyano-7-carbaguanine + 2 NADPH + 2 H+ (R07605, EC 1.7.1.13). Catalysed by 7-cyano-7-deazaguanine reductase: Thivi_1804.

## Shikimate pathway, phosphoenolpyruvate + erythrose-4P => chorismate (module M00022, complete in this genome)
1) Phosphoenolpyruvate + D-Erythrose 4-phosphate <=> 2-Dehydro-3-deoxy-D-arabino-heptonate 7-phosphate. Phosphoenolpyruvate + D-Erythrose 4-phosphate + H2O <=> 2-Dehydro-3-deoxy-D-arabino-heptonate 7-phosphate + Orthophosphate (R01826, EC 2.5.1.54). Catalysed by 3-deoxy-7-phosphoheptulonate synthase: Thivi_2772.
2) 2-Dehydro-3-deoxy-D-arabino-heptonate 7-phosphate <=> 3-Dehydroquinate. 2-Dehydro-3-deoxy-D-arabino-heptonate 7-phosphate <=> 3-Dehydroquinate + Orthophosphate (R03083, EC 4.2.3.4). Catalysed by 3-dehydroquinate synthase: Thivi_2859.
3) 3-Dehydroquinate <=> 3-Dehydroshikimate. 3-Dehydroquinate <=> 3-Dehydroshikimate + H2O (R03084, EC 4.2.1.10). Catalysed by 3-dehydroquinate dehydratase II: Thivi_1099.
4) 3-Dehydroshikimate <=> Shikimate. Shikimate + NADP+ <=> 3-Dehydroshikimate + NADPH + H+ (R02413, EC 1.1.1.25). Catalysed by shikimate dehydrogenase: Thivi_3088.
5) Shikimate <=> Shikimate 3-phosphate. ATP + Shikimate <=> ADP + Shikimate 3-phosphate (R02412, EC 2.7.1.71). Catalysed by shikimate kinase: Thivi_2858.
6) Shikimate 3-phosphate <=> 5-O-(1-Carboxyvinyl)-3-phosphoshikimate. Phosphoenolpyruvate + Shikimate 3-phosphate <=> Orthophosphate + 5-O-(1-Carboxyvinyl)-3-phosphoshikimate (R03460, EC 2.5.1.19). Catalysed by 3-phosphoshikimate 1-carboxyvinyltransferase: Thivi_0303.
7) 5-O-(1-Carboxyvinyl)-3-phosphoshikimate <=> Chorismate. 5-O-(1-Carboxyvinyl)-3-phosphoshikimate <=> Chorismate + Orthophosphate (R01714, EC 4.2.3.5). Catalysed by chorismate synthase: Thivi_1751.

## Citrate cycle, first carbon oxidation, oxaloacetate => 2-oxoglutarate (module M00010, complete in this genome)
1) Oxaloacetate + Acetyl-CoA <=> Citrate. Citrate + CoA <=> Acetyl-CoA + H2O + Oxaloacetate (R00351, EC 2.3.3.1, 2.3.3.5). Catalysed by citrate synthase: Thivi_0521, Thivi_2850; 2-methylcitrate synthase: Thivi_3241.
2) Citrate <=> Isocitrate. Citrate <=> cis-Aconitate + H2O (R01325, EC 4.2.1.3). Catalysed by aconitate hydratase: Thivi_1892. Then: Isocitrate <=> cis-Aconitate + H2O (R01900, EC 4.2.1.3). Catalysed by aconitate hydratase: Thivi_1892. Alternatively: Citrate <=> Isocitrate (R01324, EC 4.2.1.3). Catalysed by aconitate hydratase: Thivi_1892.
3) Isocitrate <=> 2-Oxoglutarate. Isocitrate + NADP+ <=> Oxalosuccinate + NADPH + H+ (R01899, EC 1.1.1.42). Catalysed by isocitrate dehydrogenase: Thivi_4572. Then: Oxalosuccinate <=> 2-Oxoglutarate + CO2 (R00268, EC 1.1.1.42). Catalysed by isocitrate dehydrogenase: Thivi_4572. Alternatively: Isocitrate + NADP+ <=> 2-Oxoglutarate + CO2 + NADPH + H+ (R00267, EC 1.1.1.42). Catalysed by isocitrate dehydrogenase: Thivi_4572.

## UDP-MurNAc biosynthesis, Fru-6P => UDP-MurNAc (module M00995, complete in this genome)
1) D-Fructose 6-phosphate <=> D-Glucosamine 6-phosphate. L-Glutamine + D-Fructose 6-phosphate <=> L-Glutamate + D-Glucosamine 6-phosphate (R00768, EC 2.6.1.16). Catalysed by glutamine---fructose-6-phosphate transaminase (isomerizing): Thivi_1928.
2) D-Glucosamine 6-phosphate <=> alpha-D-Glucosamine 1-phosphate. alpha-D-Glucosamine 1-phosphate <=> D-Glucosamine 6-phosphate (R02060, EC 5.4.2.10). Catalysed by phosphoglucosamine mutase: Thivi_0937.
3) alpha-D-Glucosamine 1-phosphate <=> N-Acetyl-alpha-D-glucosamine 1-phosphate. Acetyl-CoA + alpha-D-Glucosamine 1-phosphate <=> CoA + N-Acetyl-alpha-D-glucosamine 1-phosphate (R05332, EC 2.3.1.157). Catalysed by bifunctional UDP-N-acetylglucosamine pyrophosphorylase / glucosamine-1-phosphate N-acetyltransferase: Thivi_2589.
4) N-Acetyl-alpha-D-glucosamine 1-phosphate <=> UDP-N-acetyl-alpha-D-glucosamine. UTP + N-Acetyl-alpha-D-glucosamine 1-phosphate <=> Diphosphate + UDP-N-acetyl-alpha-D-glucosamine (R00416, EC 2.7.7.23). Catalysed by bifunctional UDP-N-acetylglucosamine pyrophosphorylase / glucosamine-1-phosphate N-acetyltransferase: Thivi_2589.
5) UDP-N-acetyl-alpha-D-glucosamine <=> UDP-N-acetyl-3-(1-carboxyvinyl)-D-glucosamine. Phosphoenolpyruvate + UDP-N-acetyl-alpha-D-glucosamine <=> UDP-N-acetyl-3-(1-carboxyvinyl)-D-glucosamine + Orthophosphate (R00660, EC 2.5.1.7). Catalysed by UDP-N-acetylglucosamine 1-carboxyvinyltransferase: Thivi_3229.
6) UDP-N-acetyl-3-(1-carboxyvinyl)-D-glucosamine <=> UDP-N-acetylmuramate. UDP-N-acetylmuramate + NAD+ <=> UDP-N-acetyl-3-(1-carboxyvinyl)-D-glucosamine + NADH + H+ (R03191, EC 1.3.1.98). Catalysed by UDP-N-acetylmuramate dehydrogenase: Thivi_2317. Alternatively: UDP-N-acetylmuramate + NADP+ <=> UDP-N-acetyl-3-(1-carboxyvinyl)-D-glucosamine + NADPH + H+ (R03192, EC 1.3.1.98). Catalysed by UDP-N-acetylmuramate dehydrogenase: Thivi_2317.

## Tryptophan biosynthesis, chorismate => tryptophan (module M00023, complete in this genome)
1) Chorismate <=> Anthranilate. Chorismate + Ammonia <=> Anthranilate + Pyruvate + H2O (R00985, EC 4.1.3.27). Catalysed by anthranilate synthase component I: Thivi_3479; anthranilate synthase component II: Thivi_3590. Alternatively: Chorismate + L-Glutamine <=> Anthranilate + Pyruvate + L-Glutamate (R00986, EC 4.1.3.27). Catalysed by anthranilate synthase component I: Thivi_3479; anthranilate synthase component II: Thivi_3590.
2) Anthranilate <=> N-(5-Phospho-D-ribosyl)anthranilate. N-(5-Phospho-D-ribosyl)anthranilate + Diphosphate <=> Anthranilate + 5-Phospho-alpha-D-ribose 1-diphosphate (R01073, EC 2.4.2.18). Catalysed by anthranilate phosphoribosyltransferase: Thivi_3591.
3) N-(5-Phospho-D-ribosyl)anthranilate <=> 1-(2-Carboxyphenylamino)-1-deoxy-D-ribulose 5-phosphate (R03509, EC 5.3.1.24). Catalysed by phosphoribosylanthranilate isomerase: Thivi_0918.
4) 1-(2-Carboxyphenylamino)-1-deoxy-D-ribulose 5-phosphate <=> Indoleglycerol phosphate. 1-(2-Carboxyphenylamino)-1-deoxy-D-ribulose 5-phosphate <=> Indoleglycerol phosphate + CO2 + H2O (R03508, EC 4.1.1.48). Catalysed by indole-3-glycerol phosphate synthase: Thivi_3592.
5) Indoleglycerol phosphate <=> L-Tryptophan. L-Serine + Indoleglycerol phosphate <=> L-Tryptophan + D-Glyceraldehyde 3-phosphate + H2O (R02722, EC 4.2.1.20). Catalysed by tryptophan synthase alpha chain: Thivi_0916; tryptophan synthase beta chain: Thivi_0917; tryptophan synthase beta chain: Thivi_0558.

## Ornithine biosynthesis, glutamate => ornithine (module M00028, complete in this genome)
1) L-Glutamate <=> N-Acetyl-L-glutamate. Acetyl-CoA + L-Glutamate <=> CoA + N-Acetyl-L-glutamate (R00259, EC 2.3.1.1). Catalysed by glutamate N-acetyltransferase / amino-acid N-acetyltransferase: Thivi_2308; amino-acid N-acetyltransferase: Thivi_3577.
2) N-Acetyl-L-glutamate <=> N-Acetyl-L-glutamate 5-phosphate. ATP + N-Acetyl-L-glutamate <=> ADP + N-Acetyl-L-glutamate 5-phosphate (R02649, EC 2.7.2.8). Catalysed by acetylglutamate kinase: Thivi_2715.
3) N-Acetyl-L-glutamate 5-phosphate <=> N-Acetyl-L-glutamate 5-semialdehyde. N-Acetyl-L-glutamate 5-semialdehyde + Orthophosphate + NADP+ <=> N-Acetyl-L-glutamate 5-phosphate + NADPH + H+ (R03443, EC 1.2.1.38). Catalysed by N-acetyl-gamma-glutamyl-phosphate reductase: Thivi_3082.
4) N-Acetyl-L-glutamate 5-semialdehyde <=> N-Acetylornithine. N-Acetylornithine + 2-Oxoglutarate <=> N-Acetyl-L-glutamate 5-semialdehyde + L-Glutamate (R02283, EC 2.6.1.11). Catalysed by acetylornithine/N-succinyldiaminopimelate aminotransferase: Thivi_1869.
5) N-Acetylornithine <=> L-Ornithine. N-Acetylornithine + H2O <=> Acetate + L-Ornithine (R00669, EC 3.5.1.16). Catalysed by acetylornithine deacetylase: Thivi_2217. Alternatively: N-Acetylornithine + L-Glutamate <=> L-Ornithine + N-Acetyl-L-glutamate (R02282, EC 2.3.1.35). Catalysed by glutamate N-acetyltransferase / amino-acid N-acetyltransferase: Thivi_2308.
